Transport in Achromobacter xylosoxidans
Subsystem of Achromobacter xylosoxidans GCF_003031105.1 (cristalzucsd/Achromobacter_xylosoxidans), a genome-scale metabolic model of Achromobacter xylosoxidans. It holds 40 reactions and 3 genes.
The model file names no subsystems; reactions are grouped by the subsystem or pathway that their identifiers have in BiGG, VMH, KEGG or MetaCyc, so a group may be only a fragment of its pathway.

reaction | equation | compartment | EC | gene rule | PMID
DsbA protein reoxidation reaction (aerobic) | Periplasmic protein disulfide isomerase I (reduced) [periplasm] + Ubiquinone-8 [cytoplasm] => Ubiquinol-8 [cytoplasm] + Periplasmic protein disulfide isomerase I (oxidized) [periplasm] | several | - | I6I48_RS18495 [WP_006385205.1] and G_WP_006386972__46__1 [WP_006386972.1] | -
gg4abut transport via diffusion | Gamma-glutamyl-gamma aminobutyric acid [extracellular] <=> Gamma-glutamyl-gamma aminobutyric acid [periplasm] | several | - | - | -
gg4abut transport via diffusion | Gamma-glutamyl-gamma aminobutyric acid [periplasm] <=> Gamma-glutamyl-gamma aminobutyric acid [cytoplasm] | several | - | - | -
acglu transport via diffusion | N-Acetyl-L-glutamate [extracellular] <=> N-Acetyl-L-glutamate [periplasm] | several | - | - | -
acglu transport via diffusion | N-Acetyl-L-glutamate [periplasm] <=> N-Acetyl-L-glutamate [cytoplasm] | several | - | - | -
glu__D transport via diffusion | D-Glutamate [extracellular] <=> D-Glutamate [periplasm] | several | - | - | -
glu__D transport via diffusion | D-Glutamate [periplasm] <=> D-Glutamate [cytoplasm] | several | - | - | -
Hydroxylamine transport via diffusion | Hydroxylamine [extracellular] => Hydroxylamine [periplasm] | several | - | - | -
Hydroxylamine transport via diffusion | Hydroxylamine [periplasm] => Hydroxylamine [cytoplasm] | several | - | - | -
Dipeptide transport via ABC system gly asp | ATP [cytoplasm] + H2O [cytoplasm] + Gly asp L [extracellular] => H+ [cytoplasm] + ADP [cytoplasm] + Phosphate [cytoplasm] + Gly asp L [periplasm] | several | - | - | -
Dipeptide transport via diffusion | Gly asp L [periplasm] => Gly asp L [cytoplasm] | several | - | - | -
Dipeptide transport via ABC system gly glu | ATP [cytoplasm] + H2O [cytoplasm] + Gly glu L [extracellular] => H+ [cytoplasm] + ADP [cytoplasm] + Phosphate [cytoplasm] + Gly glu L [periplasm] | several | - | - | -
Dipeptide transport via diffusion | Gly glu L [periplasm] => Gly glu L [cytoplasm] | several | - | - | -
Dipeptide transport via ABC system ala gly | ATP [cytoplasm] + H2O [cytoplasm] + L alanylglycine [extracellular] => H+ [cytoplasm] + ADP [cytoplasm] + Phosphate [cytoplasm] + L alanylglycine [periplasm] | several | - | - | -
L_alagly transport via diffusion | L alanylglycine [periplasm] => L alanylglycine [cytoplasm] | several | - | - | -
Dipeptide transport via ABC system gly pro L | ATP [cytoplasm] + H2O [cytoplasm] + Gly pro L [extracellular] => H+ [cytoplasm] + ADP [cytoplasm] + Phosphate [cytoplasm] + Gly pro L [periplasm] | several | - | - | -
gly_pro__L transport via diffusion | Gly pro L [periplasm] => Gly pro L [cytoplasm] | several | - | - | -
Dipeptide transport via ABC system ala asp | ATP [cytoplasm] + H2O [cytoplasm] + Ala L asp L [extracellular] => H+ [cytoplasm] + ADP [cytoplasm] + Phosphate [cytoplasm] + Ala L asp L [periplasm] | several | - | - | -
ala_L_asp__L transport via diffusion | Ala L asp L [periplasm] => Ala L asp L [cytoplasm] | several | - | - | -
Dipeptide transport via ABC system ala gln | ATP [cytoplasm] + H2O [cytoplasm] + Ala Gln [extracellular] => H+ [cytoplasm] + ADP [cytoplasm] + Phosphate [cytoplasm] + Ala Gln [periplasm] | several | - | - | -
ala_L_gln__L transport via diffusion | Ala Gln [periplasm] => Ala Gln [cytoplasm] | several | - | - | -
Dipeptide transport via ABC system ala glu | ATP [cytoplasm] + H2O [cytoplasm] + Ala L glu L [extracellular] => H+ [cytoplasm] + ADP [cytoplasm] + Phosphate [cytoplasm] + Ala L glu L [periplasm] | several | - | - | -
ala_L_glu__L transport via diffusion | Ala L glu L [periplasm] => Ala L glu L [cytoplasm] | several | - | - | -
Dipeptide transport via ABC system ala his | ATP [cytoplasm] + H2O [cytoplasm] + Ala His [extracellular] => H+ [cytoplasm] + ADP [cytoplasm] + Phosphate [cytoplasm] + Ala His [periplasm] | several | - | - | -
ala_L_his__L transport via diffusion | Ala His [periplasm] => Ala His [cytoplasm] | several | - | - | -
Dipeptide transport via ABC system ala leu | ATP [cytoplasm] + H2O [cytoplasm] + Ala Leu [extracellular] => H+ [cytoplasm] + ADP [cytoplasm] + Phosphate [cytoplasm] + Ala Leu [periplasm] | several | - | - | -
ala_L_leu__L transport via diffusion | Ala Leu [periplasm] => Ala Leu [cytoplasm] | several | - | - | -
Dipeptide transport via ABC system ala thr | ATP [cytoplasm] + H2O [cytoplasm] + Ala L Thr L [extracellular] => H+ [cytoplasm] + ADP [cytoplasm] + Phosphate [cytoplasm] + Ala L Thr L [periplasm] | several | - | - | -
ala_L_Thr__L transport via diffusion | Ala L Thr L [periplasm] => Ala L Thr L [cytoplasm] | several | - | - | -
Dipeptide transport via ABC system gly asn | ATP [cytoplasm] + H2O [cytoplasm] + Gly asn L [extracellular] => H+ [cytoplasm] + ADP [cytoplasm] + Phosphate [cytoplasm] + Gly asn L [periplasm] | several | - | - | -
gly_asn__L transport via diffusion | Gly asn L [periplasm] => Gly asn L [cytoplasm] | several | - | - | -
Dipeptide transport via ABC system gly gln | ATP [cytoplasm] + H2O [cytoplasm] + Gly Gln [extracellular] => H+ [cytoplasm] + ADP [cytoplasm] + Phosphate [cytoplasm] + Gly Gln [periplasm] | several | - | - | -
gly_gln__L transport via diffusion | Gly Gln [periplasm] => Gly Gln [cytoplasm] | several | - | - | -
Dipeptide transport via ABC system gly met | ATP [cytoplasm] + H2O [cytoplasm] + Gly Met [extracellular] => H+ [cytoplasm] + ADP [cytoplasm] + Phosphate [cytoplasm] + Gly Met [periplasm] | several | - | - | -
gly_met__L transport via diffusion | Gly Met [periplasm] => Gly Met [cytoplasm] | several | - | - | -
Dipeptide transport via ABC system met ala | ATP [cytoplasm] + H2O [cytoplasm] + Met L ala L [extracellular] => H+ [cytoplasm] + ADP [cytoplasm] + Phosphate [cytoplasm] + Met L ala L [periplasm] | several | - | - | -
met_L_ala__L transport via diffusion | Met L ala L [periplasm] => Met L ala L [cytoplasm] | several | - | - | -
Ammonia monooxygenase | 2 H+ [cytoplasm] + Ammonium [periplasm] + Ubiquinol-8 [cytoplasm] + O2 [periplasm] => H2O [periplasm] + 3 H+ [periplasm] + Ubiquinone-8 [cytoplasm] + Hydroxylamine [periplasm] | several | - | G_WP_035184325__46__1 [WP_035184325.1] | -
Cytochrome bc1 complex III | 2 H+ [cytoplasm] + Ubiquinol-8 [cytoplasm] + 2 oxidized cytochrome c [periplasm] => 4 H+ [periplasm] + Ubiquinone-8 [cytoplasm] + 2 reduced cytochrome c [periplasm] | several | - | - | -
Cytochrome c oxidase terminal oxidase | 4 H+ [cytoplasm] + 0.5 O2 [cytoplasm] + 2 reduced cytochrome c [periplasm] => 2 H+ [periplasm] + H2O [cytoplasm] + 2 oxidized cytochrome c [periplasm] | several | - | - | -

Genes: I6I48_RS18495, G_WP_006386972__46__1, G_WP_035184325__46__1